C5-Branched dibasic acid metabolism - Arthrobacter sp. FB24
KEGG pathway art00660
Organism: Arthrobacter sp. FB24 (Prokaryotes > Bacteria > Actinomycetota > Arthrobacter)
Derived from the reference map by orthology, which does not show that the pathway is active here.
Class: Metabolism > Carbohydrate metabolism

Isoleucine biosynthesis, pyruvate => 2-oxobutanoate (module M00535, partly present)
Step 1: Pyruvate => (R)-2-Methylmalate. Reaction R07399. No gene is listed for this step.
Step 2: (R)-2-Methylmalate <=> 2-Methylmaleate. (R)-2-Methylmalate <=> 2-Methylmaleate + H2O (R03896, EC 4.2.1.35). Catalysed by 3-isopropylmalate/(R)-2-methylmalate dehydratase large subunit: Arth_2519; 3-isopropylmalate/(R)-2-methylmalate dehydratase small subunit: Arth_2518.
Step 3: 2-Methylmaleate <=> D-erythro-3-Methylmalate. 2-Methylmaleate + H2O <=> D-erythro-3-Methylmalate (R03898, EC 4.2.1.35). Catalysed by 3-isopropylmalate/(R)-2-methylmalate dehydratase large subunit: Arth_2519; 3-isopropylmalate/(R)-2-methylmalate dehydratase small subunit: Arth_2518.
Step 4: D-erythro-3-Methylmalate <=> 2-Oxobutanoate. 2-Oxobutanoate + CO2 + NADH + H+ <=> D-erythro-3-Methylmalate + NAD+ (R00994, EC 1.1.1.85). Catalysed by 3-isopropylmalate dehydrogenase: Arth_2530.

Further reactions
- Pyruvate => Parapyruvate. Parapyruvate <=> 2 Pyruvate (R00008, EC 4.1.3.17). Catalysed by 4-hydroxy-4-methyl-2-oxoglutarate aldolase: Arth_4375.
- Pyruvate => (S)-2-Acetolactate. (S)-2-Acetolactate + CO2 <=> 2 Pyruvate (R00226, EC 2.2.1.6). Catalysed by acetolactate synthase I/II/III large subunit: Arth_0852, Arth_0969, Arth_2539, Arth_3550; acetolactate synthase I/III small subunit: Arth_2538.
- Itaconate <=> Itaconyl-CoA. ATP + Itaconate + CoA <=> ADP + Orthophosphate + Itaconyl-CoA (R02404, EC 6.2.1.5). Catalysed by succinyl-CoA synthetase alpha subunit: Arth_0816; succinyl-CoA synthetase beta subunit: Arth_0815.
